KBase model GCF_001043175.1: Carotenoid biosynthesis
Organism: Marinobacter psychrophilus
3 reactions and 1 gene.
The model file names no subsystems; reactions are grouped by the subsystem or pathway that their identifiers have in BiGG, VMH, KEGG or MetaCyc, so a group may be only a fragment of its pathway.

1. Geranylgeranyl-diphosphate:geranylgeranyl-diphosphate geranylgeranyltransferase, EC 2.5.1.32, 2.5.1.99
   2 Geranylgeranyl diphosphate → PPi + H+ + Prephytoene diphosphate  (cytosol)
   Genes: ABA45_RS13175

2. prephytoene diphosphate:geranylgeranyl-diphosphate geranylgeranyltransferase, EC 2.5.1.32
   Prephytoene diphosphate → PPi + H+ + 15-cis-Phytoene  (cytosol)
   Genes: ABA45_RS13175

3. prephytoene diphosphate:geranylgeranyl-diphosphate geranylgeranyltransferase, EC 2.5.1.32
   Prephytoene diphosphate → PPi + H+ + Phytoene  (cytosol)
   Genes: ABA45_RS13175